The Consensus Genome-Scale Metabolic Model of Yeast (hongzhonglu/digital_cell_course): Tryptophan metabolism
Organism: Saccharomyces cerevisiae S288C
14 reactions and 12 genes.

reaction | equation | compartment | EC | gene rule | PMID
aldehyde dehydrogenase (indole-3-acetaldehyde, NAD) | H2O + indol-3-ylacetaldehyde + NAD -> 2 H+ + indole-3-acetate + NADH | mitochondrion | 1.2.1.5 | ALD4 [YOR374W] | -
aldehyde dehydrogenase (indole-3-acetaldehyde, NADP) | H2O + indol-3-ylacetaldehyde + NADP(+) -> 2 H+ + indole-3-acetate + NADPH | mitochondrion | 1.2.1.5 | ALD5 [YER073W] or ALD4 [YOR374W] | 9675847
indole-3-pyruvate decarboxylase | H+ + indole-3-pyruvate -> CO2 + indol-3-ylacetaldehyde | cytoplasm | 4.1.1.-, 4.1.1.1, 4.1.1.43, 4.1.1.74 | PDC6 [YGR087C] or PDC1 [YLR044C] or PDC5 [YLR134W] | 12902239
aldehyde dehydrogenase (indole-3-acetaldehyde, NADP) | H2O + indol-3-ylacetaldehyde + NADP(+) -> 2 H+ + indole-3-acetate + NADPH | cytoplasm | 1.2.1.4 | ALD6 [YPL061W] | -
Indole-3-acetaldehyde:NAD+ oxidoreductase | H2O + indol-3-ylacetaldehyde + NAD -> 2 H+ + indole-3-acetate + NADH | cytoplasm | 1.2.1.3 | HFD1 [YMR110C] | -
L-tryptophan:oxygen 2,3-oxidoreductase (decyclizing) | L-tryptophan + oxygen -> N-formyl-L-kynurenine | cytoplasm | 1.13.11.52 | BNA2 [YJR078W] | 12062417
N-formyl-L-kynurenine amidohydrolase | H2O + N-formyl-L-kynurenine -> formate + H+ + L-kynurenine | cytoplasm | 3.5.1.9 | BNA7 [YDR428C] | 18205391
kynureninase | H2O + L-kynurenine -> anthranilate + H+ + L-alanine | cytoplasm | 3.7.1.3 | BNA5 [YLR231C] | 12062417
kynurenine 3-monooxygenase | H+ + L-kynurenine + NADPH + oxygen -> 3-hydroxy-L-kynurenine + H2O + NADP(+) | cytoplasm | 1.14.13.9 | BNA4 [YBL098W] | 12062417
3-hydroxy-L-kynurenine hydrolase | 3-hydroxy-L-kynurenine + H2O -> 3-hydroxyanthranilate + H+ + L-alanine | cytoplasm | 3.7.1.3 | BNA5 [YLR231C] | -
3-hydroxyanthranilate 3,4-dioxygenase | 3-hydroxyanthranilate + oxygen -> 2-amino-3-carboxymuconate-6-semialdehyde | cytoplasm | 1.13.11.6 | BNA1 [YJR025C] | 9539135
spontaneous 2-amino-3-carboxymuconate-6-semialdehyde to quinolinate | 2-amino-3-carboxymuconate-6-semialdehyde -> H+ + H2O + quinolinate | cytoplasm | - | - | 18205391
spontaneous kynurenic acid to quinaldic acid | 2 H+ + NADPH + kynurenic acid -> H2O + NADP(+) + quinaldic acid | cytoplasm | - | - | 18205391
5-Hydroxyindoleacetaldehyde:NAD+ oxidoreductase | H2O + NAD + 5-Hydroxyindoleacetaldehyde <-> 2 H+ + NADH + 5-Hydroxyindoleacetate | cytoplasm | 1.2.1.3 | HFD1 [YMR110C] | -

Genes: BNA5, BNA1, ALD4, ALD6, ALD5, PDC6, PDC1, PDC5, BNA4, BNA2, BNA7, HFD1